4-aminobutanoate degradation I in an organism or community that the file does not name
Subsystem of output (mishakula-group/BioEMMA_article), a genome-scale metabolic model of an organism or community that the file does not name. It holds 3 reactions and 10 genes.

1. beta-alanine:2-oxoglutarate aminotransferase (rxn00657_c0), EC 2.6.1.19
   2-Oxoglutarate + beta-Alanine ⇌ L-Glutamate + 3-Oxopropanoate  (cytosol)
   Genes: BJKHBEAE_00716 or BJKHBEAE_02898
   KEGG R00908; MetaNetX MNXR95862

2. 4-Aminobutanoate:2-oxoglutarate aminotransferase (rxn01204_c0), EC 2.6.1.19
   2-Oxoglutarate + GABA ⇌ L-Glutamate + 4-Oxobutanoate  (cytosol)
   Genes: BJKHBEAE_00716 or BJKHBEAE_02898
   KEGG R01648; MetaNetX MNXR95186

3. Succinate-semialdehyde:NAD+ oxidoreductase (rxn00508_c0), EC 1.2.1.24
   H2O + NAD + 4-Oxobutanoate → 2 H+ + NADH + Succinate  (cytosol)
   Genes: BJKHBEAE_00715 or BJKHBEAE_02900 or BJKHBEAE_02964 or BJKHBEAE_03328 or BJKHBEAE_03393 or BJKHBEAE_03969 or BJKHBEAE_04001 or BJKHBEAE_04169
   KEGG R00713; MetaNetX MNXR104540

Genes: BJKHBEAE_00715, BJKHBEAE_02900, BJKHBEAE_02964, BJKHBEAE_03328, BJKHBEAE_03393, BJKHBEAE_03969, BJKHBEAE_04001, BJKHBEAE_04169, BJKHBEAE_00716, BJKHBEAE_02898